One subsystem of AGORA2 Staphylococcus aureus subsp aureus 122051, a genome-scale metabolic model of Staphylococcus aureus subsp aureus 122051, version 2.01: 5 reactions and 6 genes.

1. Hydroxymethylglutaryl CoA synthase, EC 2.3.3.10
   CoA + H+ + Hydroxymethylglutaryl-CoA ⇌ Acetoacetyl-CoA + Acetyl-CoA + H2O  (cytosol)
   Genes: S122051_RS17255 or S122051_RS08935
   MetaNetX MNXR100660

2. Mevalonate Kinase (ATP) Cytosol
   ATP + (R)-mevalonate → (R)-5-phosphonatomevalonate(3-) + ADP + H+  (cytosol)
   Genes: S122051_RS10710
   MetaNetX MNXR3507

3. Phosphomevalonate Kinase, Cytosol
   (R)-5-phosphonatomevalonate(3-) + ATP → (R)-5-Diphosphomevalonate + ADP  (cytosol)
   Genes: S122051_RS10720
   MetaNetX MNXR69766

4. Diphosphomevalonate Decarboxylase, Cytosol
   (R)-5-Diphosphomevalonate + ATP → ADP + CO2 + Isopentenyl diphosphate + phosphate  (cytosol)
   Genes: S122051_RS10715
   MetaNetX MNXR68753

5. Isopentenyl-Diphosphate D-Isomerase, EC 5.3.3.2
   Isopentenyl diphosphate ⇌ Dimethylallyl diphosphate  (cytosol)
   Genes: S122051_RS14860
   Rhea 23287; KEGG R01123; MetaNetX MNXR100796

Genes: S122051_RS10715, S122051_RS17255, S122051_RS08935, S122051_RS14860, S122051_RS10710, S122051_RS10720

Subsystem: Squalene and cholesterol synthesis